One subsystem of model (SysBioInra/RBApy), a genome-scale metabolic model of Arabidopsis thaliana: 14 reactions and 20 genes.

reaction | equation | compartment | EC | gene rule | PMID
GME (GDP-D-MANNOSE 3',5'-EPIMERASE), GDP-mannose 3,5-epimerase, NAD binding , catalytic | GDP-mannose ⇌ GDP-L-galactose | cytosol | 5.1.3.18, 5.1.3.- | GME [AT5G28840] | -
GME (GDP-D-MANNOSE 3',5'-EPIMERASE); GDP-mannose 3,5-epimerase/ NAD binding / catalytic | GDP-L-gulose ⇌ GDP-L-galactose | cytosol | 5.1.3.18, 5.1.3.- | GME [AT5G28840] | -
VTC2 (VITAMIN C DEFECTIVE 2)  [SP:Q8RWE8_ARATH] | GDP-L-galactose + Orthophosphate_c → L-Galactose 1-phosphate + GDP | cytosol | - | VTC2 [AT4G26850] | -
VTC4; 3'(2'),5'-bisphosphate nucleotidase/ L-galactose-1-phosphate phosphatase/ inositol or phosphatidylinositol phosphatase | L-Galactose 1-phosphate + H2O_c → L-Galactose + Orthophosphate_c | cytosol | 3.1.3.25, 3.1.3.- | VTC4 [AT3G02870] | -
L-galactose dehydrogenase (L-GalDH) | L-Galactose + NAD+ → L-Galactono-1,4-lactone + NADH + H+_c | cytosol | 1.1.1.122 | AT4G33670 | -
monodehydroascorbate reductase, putative (mitochondrial) | NAD+ + 2 Ascorbate_c ⇌ NADH + 2 Monodehydroascorbate_c + H+_c | cytosol | 1.6.5.4 | MDHAR [AT3G09940] or MDAR4 [AT3G27820] or MDAR1 [AT3G52880] or ATMDAR2 [AT5G03630] | -
aldehyde dehydrogenase, mitochondrial (ALDH3) | D-Glucuronolactone + NAD+ + 2 H2O_c ⇌ D-Glucarate + NADH + H+_c | cytosol | 1.2.1.3 | ALDH2B7 [AT1G23800] or ALDH7B4 [AT1G54100] or ALDH2B4 [AT3G48000] or ALDH3I1 [AT4G34240] | -
L-galactono-1,4-lactone dehydrogenase, putative | L-Galactono-1,4-lactone + 2 Ferricytochrome c → Ascorbate_c + 2 Ferrocytochrome c | cytosol | 1.3.2.3 | GLDH [AT3G47930] | -
multi-copper oxidase type I family protein | Oxygen_c + 2 Ascorbate_c → 2 L-Dehydroascorbate_c + 2 H2O_c | cytosol | 1.10.3.3 | sks12 [AT1G55570] or AT5G21100 | -
2,3-biphosphoglycerate-independent phosphoglycerate mutase family protein / phosphoglyceromutase family protein | (4R,5S)-4,5,6-Trihydroxy-2,3-dioxohexanoate + H2O_c ⇌ L-Xylonate + CO2_c | cytosol | 4.1.1.- | AT4G09520 | -
2,3-biphosphoglycerate-independent phosphoglycerate mutase family protein / phosphoglyceromutase family protein | (4R,5S)-4,5,6-Trihydroxy-2,3-dioxohexanoate + H2O_c ⇌ L-Lyxonate + CO2_c | cytosol | 4.1.1.- | AT4G09520 | -
ATGLDH (L-GALACTONO-1,4-LACTONE DEHYDOROGENASE); FAD binding / catalytic/ oxidoreductase | Ascorbate_c + 2 Ferricytochrome c → L-Dehydroascorbate_c + 2 Ferrocytochrome c + 2 H+_c | cytosol | 1.3.2.3 | GLDH [AT3G47930] | -
MIOX1 (MYO-INISITOL OXYGENASE), oxidoreductase | myo-Inositol + Oxygen_c → D-Glucuronate + H2O_c | cytosol | 1.13.99.1 | MIOX1 [AT1G14520] or MIOX2 [AT2G19800] or MIOX4 [AT4G26260] or MIOX5 [AT5G56640] | -
GME (GDP-D-MANNOSE 3',5'-EPIMERASE); GDP-mannose 3,5-epimerase/ NAD binding / catalytic | GDP-mannose ⇌ GDP-L-gulose | cytosol | 5.1.3.18, 5.1.3.- | GME [AT5G28840] | -

Subsystem: Ascorbate and aldarate metabolism